A KEGG organism pathway
Organism: Pseudomonas putida ND6 (Prokaryotes > Bacteria > other Gammaproteobacteria > Pseudomonas)
Projected from a reference pathway through KEGG orthologs, so not all of it need apply to this organism.

Reaction sequence 1:
1) Catechol => 2-Hydroxymuconate semialdehyde. Catechol + Oxygen <=> 2-Hydroxymuconate semialdehyde (R00816, EC 1.13.11.2). Catalysed by catechol 2,3-dioxygenase: nahH (ND089).
2) 2-Hydroxymuconate semialdehyde => 2-Hydroxymuconate. 2-Hydroxymuconate semialdehyde + NAD+ + H2O <=> 2-Hydroxymuconate + NADH + H+ (R02762, EC 1.2.1.85). Catalysed by aminomuconate-semialdehyde/2-hydroxymuconate-6-semialdehyde dehydrogenase: nahI (ND088).
3) 2-Hydroxymuconate <=> gamma-Oxalocrotonate (R03966, EC 5.3.2.6). Catalysed by 4-oxalocrotonate tautomerase: nahJ (ND082), YSA_00566, YSA_10900.
4) gamma-Oxalocrotonate => 2-Hydroxy-2,4-pentadienoate. gamma-Oxalocrotonate <=> 2-Hydroxy-2,4-pentadienoate + CO2 (R02602, EC 4.1.1.77). Catalysed by 2-oxo-3-hexenedioate decarboxylase: nahK (ND083).
* Alternative to steps 2-4: 2-Hydroxymuconate semialdehyde => 2-Hydroxy-2,4-pentadienoate. 2-Hydroxy-2,4-pentadienoate + Formate <=> 2-Hydroxymuconate semialdehyde + H2O (R02604, EC 3.7.1.9). Catalysed by 2-hydroxymuconate-semialdehyde hydrolase: nahN (ND087).
5) 2-Hydroxy-2,4-pentadienoate => 4-Hydroxy-2-oxopentanoate. 2-Hydroxy-2,4-pentadienoate + H2O <=> 4-Hydroxy-2-oxopentanoate (R02601, EC 4.2.1.80). Catalysed by 2-oxopent-4-enoate/cis-2-oxohex-4-enoate hydratase: nahL (ND086).
6) 4-Hydroxy-2-oxopentanoate => Pyruvate + Acetaldehyde. Acetaldehyde + Pyruvate <=> 4-Hydroxy-2-oxopentanoate (R00750, EC 4.1.3.39). Catalysed by 4-hydroxy-2-oxovalerate/4-hydroxy-2-oxohexanoate aldolase: nahM (ND084).
7) Acetaldehyde <=> Acetyl-CoA. Acetaldehyde + CoA + NAD+ <=> Acetyl-CoA + NADH + H+ (R00228, EC 1.2.1.10). Catalysed by acetaldehyde/propanal dehydrogenase: nahO (ND085).
8) New starting compound: 4-Methylcatechol => 2-Hydroxy-5-methyl-cis,cis-muconic semialdehyde. 4-Methylcatechol + Oxygen <=> 2-Hydroxy-5-methyl-cis,cis-muconic semialdehyde (R05295, EC 1.13.11.2). Catalysed by catechol 2,3-dioxygenase: nahH.
9) 2-Hydroxy-5-methyl-cis,cis-muconic semialdehyde => 2-Hydroxy-5-methyl-cis,cis-muconate. 2-Hydroxy-5-methyl-cis,cis-muconic semialdehyde + NAD+ + H2O <=> 2-Hydroxy-5-methyl-cis,cis-muconate + NADH + H+ (R05353, EC 1.2.1.85). Catalysed by aminomuconate-semialdehyde/2-hydroxymuconate-6-semialdehyde dehydrogenase: nahI.
10) 2-Hydroxy-5-methyl-cis,cis-muconate <=> 2-Oxo-5-methyl-cis-muconate (R05389, EC 5.3.2.6). Catalysed by 4-oxalocrotonate tautomerase: nahJ, YSA_00566, YSA_10900.
11) 2-Oxo-5-methyl-cis-muconate => 2-Hydroxy-cis-hex-2,4-dienoate. 2-Oxo-5-methyl-cis-muconate <=> 2-Hydroxy-cis-hex-2,4-dienoate + CO2 (R05374, EC 4.1.1.77). Catalysed by 2-oxo-3-hexenedioate decarboxylase: nahK.
* Alternative to steps 9-11: 2-Hydroxy-5-methyl-cis,cis-muconic semialdehyde => 2-Hydroxy-cis-hex-2,4-dienoate. 2-Hydroxy-5-methyl-cis,cis-muconic semialdehyde + H2O <=> Formate + 2-Hydroxy-cis-hex-2,4-dienoate (R05865, EC 3.7.1.9). Catalysed by 2-hydroxymuconate-semialdehyde hydrolase: nahN.
12) 2-Hydroxy-cis-hex-2,4-dienoate => 4-Hydroxy-2-oxohexanoic acid. 2-Hydroxy-cis-hex-2,4-dienoate + H2O <=> 4-Hydroxy-2-oxohexanoic acid (R05864, EC 4.2.1.132). Catalysed by 2-oxopent-4-enoate/cis-2-oxohex-4-enoate hydratase: nahL.
13) 4-Hydroxy-2-oxohexanoic acid => Pyruvate + Propanal. Propanal + Pyruvate <=> 4-Hydroxy-2-oxohexanoic acid (R05298, EC 4.1.3.43). Catalysed by 4-hydroxy-2-oxovalerate/4-hydroxy-2-oxohexanoate aldolase: nahM.
14) Propanal => Propanoyl-CoA. Propanal + NAD+ + CoA <=> Propanoyl-CoA + NADH + H+ (R09097, EC 1.2.1.87). Catalysed by acetaldehyde/propanal dehydrogenase: nahO.

Reaction sequence 2:
1) Catechol => cis,cis-Muconate. Catechol + Oxygen <=> cis,cis-Muconate (R00817, EC 1.13.11.1). Catalysed by catechol 1,2-dioxygenase: catA (ND015), YSA_09465, YSA_10654, YSA_10930.
2) cis,cis-Muconate <=> (S)-5-Oxo-2,5-dihydrofuran-2-acetate (R06989, EC 5.5.1.1). Catalysed by muconate cycloisomerase: YSA_09461, YSA_10925.
3) (S)-5-Oxo-2,5-dihydrofuran-2-acetate <=> 2-Oxo-2,3-dihydrofuran-5-acetate (R06990, EC 5.3.3.4). Catalysed by muconolactone D-isomerase: YSA_09463, YSA_10927, YSA_10964.
4) 2-Oxo-2,3-dihydrofuran-5-acetate => 3-Oxoadipate. 2-Oxo-2,3-dihydrofuran-5-acetate + H2O <=> 3-Oxoadipate (R02991, EC 3.1.1.24). Catalysed by 3-oxoadipate enol-lactonase: YSA_02899, YSA_07821, YSA_10980.

Further reactions:
* Cyclohexane-1-carboxylate => trans-4-Hydroxycyclohexanecarboxylate. Cyclohexane-1-carboxylate + 2 Reduced ferredoxin + Oxygen + 2 H+ <=> trans-4-Hydroxycyclohexanecarboxylate + 2 Oxidized ferredoxin + H2O (R13327, EC 1.14.15.40). Catalysed by ferredoxin, 2Fe-2S: YSA_06780.
* 3-Oxoadipate => 3-Oxoadipyl-CoA. Succinyl-CoA + 3-Oxoadipate <=> Succinate + 3-Oxoadipyl-CoA (R02990, EC 2.8.3.6). Catalysed by 3-oxoadipate CoA-transferase, alpha subunit: YSA_08920, YSA_10972; 3-oxoadipate CoA-transferase, beta subunit: YSA_08918, YSA_10971.
* 3-Oxoadipyl-CoA => Succinyl-CoA + Acetyl-CoA. Succinyl-CoA + Acetyl-CoA <=> CoA + 3-Oxoadipyl-CoA (R00829, EC 2.3.1.16, 2.3.1.174). Catalysed by acetyl-CoA acyltransferase: YSA_01501, YSA_01683; 3-oxoadipyl-CoA thiolase: YSA_02904, YSA_10790.
* 3,4-Dihydroxybenzoate => 3-Carboxy-cis,cis-muconate. 3,4-Dihydroxybenzoate + Oxygen <=> 3-Carboxy-cis,cis-muconate (R01631, EC 1.13.11.3). Catalysed by protocatechuate 3,4-dioxygenase, alpha subunit: YSA_03245; protocatechuate 3,4-dioxygenase, beta subunit: YSA_03247.
* 3-Carboxy-cis,cis-muconate => 2-Carboxy-2,5-dihydro-5-oxofuran-2-acetate. 2-Carboxy-2,5-dihydro-5-oxofuran-2-acetate <=> 3-Carboxy-cis,cis-muconate (R03307, EC 5.5.1.2). Catalysed by 3-carboxy-cis,cis-muconate cycloisomerase: YSA_02900.
* 2-Carboxy-2,5-dihydro-5-oxofuran-2-acetate <=> 2-Oxo-2,3-dihydrofuran-5-acetate. 2-Carboxy-2,5-dihydro-5-oxofuran-2-acetate <=> 2-Oxo-2,3-dihydrofuran-5-acetate + CO2 (R03470, EC 4.1.1.44). Catalysed by 4-carboxymuconolactone decarboxylase: YSA_02898, YSA_09520.
* Parapyruvate => Pyruvate. Parapyruvate <=> 2 Pyruvate (R00008, EC 4.1.3.17). Catalysed by 4-hydroxy-4-methyl-2-oxoglutarate aldolase: YSA_00539.
* 4-Hydroxybenzoate <=> 3,4-Dihydroxybenzoate. 4-Hydroxybenzoate + Oxygen + NADPH + H+ <=> 3,4-Dihydroxybenzoate + NADP+ + H2O (R01298, EC 1.14.13.2). Catalysed by p-hydroxybenzoate 3-monooxygenase: YSA_00076.
* 4-Hydroxybenzoyl-CoA => 4-Hydroxybenzoate. 4-Hydroxybenzoyl-CoA + H2O <=> 4-Hydroxybenzoate + CoA (R01301, EC 3.1.2.23). Catalysed by 4-hydroxybenzoyl-CoA thioesterase: YSA_07517.
* 3-Hydroxypimeloyl-CoA => 3-Oxopimeloyl-CoA. 3-Hydroxypimeloyl-CoA + NAD+ <=> 3-Oxopimeloyl-CoA + NADH + H+ (R05305, EC 1.1.1.35). Catalysed by 3-hydroxyacyl-CoA dehydrogenase / enoyl-CoA hydratase / 3-hydroxybutyryl-CoA epimerase / enoyl-CoA isomerase: YSA_01503.
* 3-Oxopimeloyl-CoA => Glutaryl-CoA. 3-Oxopimeloyl-CoA + CoA <=> Glutaryl-CoA + Acetyl-CoA (R05586, EC 2.3.1.16). Catalysed by acetyl-CoA acyltransferase: YSA_01501, YSA_01683.
* Glutaryl-CoA => Crotonoyl-CoA. Glutaryl-CoA + Electron-transferring flavoprotein <=> Crotonoyl-CoA + Reduced electron-transferring flavoprotein + CO2 (R02488, EC 1.3.8.6). Catalysed by glutaryl-CoA dehydrogenase: YSA_05283.
* Crotonoyl-CoA => (S)-3-Hydroxybutanoyl-CoA. (S)-3-Hydroxybutanoyl-CoA <=> Crotonoyl-CoA + H2O (R03026, EC 4.2.1.17). Catalysed by enoyl-CoA hydratase: YSA_01349, YSA_10797; 3-hydroxyacyl-CoA dehydrogenase / enoyl-CoA hydratase / 3-hydroxybutyryl-CoA epimerase / enoyl-CoA isomerase: YSA_01503.
* (S)-3-Hydroxybutanoyl-CoA => Acetoacetyl-CoA. (S)-3-Hydroxybutanoyl-CoA + NADP+ <=> Acetoacetyl-CoA + NADPH + H+ (R01976, EC 1.1.1.157). Catalysed by 3-hydroxybutyryl-CoA dehydrogenase: YSA_09374, YSA_10793.
* Acetoacetyl-CoA => Acetyl-CoA. 2 Acetyl-CoA <=> CoA + Acetoacetyl-CoA (R00238, EC 2.3.1.16, 2.3.1.9). Catalysed by acetyl-CoA C-acetyltransferase: YSA_01683, YSA_01353, YSA_03210, YSA_06186, YSA_09377, YSA_10981; acetyl-CoA acyltransferase: YSA_01501, YSA_01683.
* (1E)-4-Oxobut-1-ene-1,2,4-tricarboxylate => 4-Carboxy-4-hydroxy-2-oxoadipate. 4-Carboxy-4-hydroxy-2-oxoadipate <=> (1E)-4-Oxobut-1-ene-1,2,4-tricarboxylate + H2O (R04478, EC 4.2.1.83). Catalysed by 4-oxalomesaconate hydratase: YSA_00538.
* 4-Carboxy-4-hydroxy-2-oxoadipate <=> Oxaloacetate + Pyruvate (R00350, EC 4.1.3.17). Catalysed by 4-hydroxy-4-methyl-2-oxoglutarate aldolase: YSA_00539.
* (1E)-4-Oxobut-1-ene-1,2,4-tricarboxylate <=> (1E,3E)-4-Hydroxybuta-1,3-diene-1,2,4-tricarboxylate (R07839, EC 5.3.2.8). Catalysed by 4-oxalomesaconate tautomerase: YSA_00540.
* 3-Sulfocatechol => 2-Hydroxymuconate. 3-Sulfocatechol + Oxygen + H2O <=> 2-Hydroxymuconate + Sulfite (R07795, EC 1.13.11.2). Catalysed by catechol 2,3-dioxygenase: nahH.
* Benzoate => (1R,6S)-1,6-Dihydroxycyclohexa-2,4-diene-1-carboxylate. Benzoate + NADH + H+ + Oxygen <=> (1R,6S)-1,6-Dihydroxycyclohexa-2,4-diene-1-carboxylate + NAD+ (R05621, EC 1.14.12.10). Catalysed by benzoate/toluate 1,2-dioxygenase subunit alpha: YSA_10646; benzoate/toluate 1,2-dioxygenase subunit beta: YSA_10647; benzoate/toluate 1,2-dioxygenase reductase component: YSA_10649.
* (1R,6S)-1,6-Dihydroxycyclohexa-2,4-diene-1-carboxylate => Catechol. (1R,6S)-1,6-Dihydroxycyclohexa-2,4-diene-1-carboxylate + NAD+ <=> Catechol + NADH + CO2 + H+ (R00813, EC 1.3.1.25). Catalysed by dihydroxycyclohexadiene carboxylate dehydrogenase: YSA_10652.
* Benzoate => (1R,6S)-1,6-Dihydroxycyclohexa-2,4-diene-1-carboxylate. Benzoate + NADPH + H+ + Oxygen <=> (1R,6S)-1,6-Dihydroxycyclohexa-2,4-diene-1-carboxylate + NADP+ (R05622, EC 1.14.12.10). Catalysed by benzoate/toluate 1,2-dioxygenase subunit alpha: YSA_10646; benzoate/toluate 1,2-dioxygenase subunit beta: YSA_10647; benzoate/toluate 1,2-dioxygenase reductase component: YSA_10649.

This pathway is Benzoate degradation - Pseudomonas putida ND6.
KEGG pathway ppi00362
Class: Metabolism > Xenobiotics biodegradation and metabolism

Modules complete in this genome:
* Benzoate degradation, benzoate => catechol / methylbenzoate => methylcatechol (M00551)
* Catechol ortho-cleavage, catechol => 3-oxoadipate (M00568)
* Catechol meta-cleavage, catechol => acetyl-CoA / 4-methylcatechol => propanoyl-CoA (M00569)
